Glycine, serine and threonine metabolism in Saccharomyces cerevisiae S288C
Subsystem of Results_151012_ethanol_0.25_iMM904_NADcorrected_1127_FTHFLm (tlawrence3/Tasmanian-Devil), a genome-scale metabolic model of Saccharomyces cerevisiae S288C. It holds 3 reactions and 5 genes.
The model file names no subsystems; reactions are grouped by the subsystem or pathway that their identifiers have in BiGG, VMH, KEGG or MetaCyc, so a group may be only a fragment of its pathway.

1. Glycine hydroxymethyltransferase  reversible  mitochondrial, EC 2.1.2.1
   L_Serine + 5 6 7 8 Tetrahydrofolate <-> Glycine + H2O + 5 10 Methylenetetrahydrofolate  (mitochondrion)
   Genes: SHM1

2. Glycine cleavage complex  lipoamide   mitochondrial, EC 1.4.4.2
   Glycine + H + Lipoamide <-> S_aminomethyldihydrolipoamide + CO2  (mitochondrion)
   Genes: GCV1 and GCV2 and GCV3 and LPD1

3. Glycine cleavage system  lipoamide  irreversible  mitochondrial, EC 2.1.2.10
   S_aminomethyldihydrolipoamide + 5 6 7 8 Tetrahydrofolate -> Dihydrolipoamide + 5 10 Methylenetetrahydrofolate + Ammonium  (mitochondrion)
   Genes: GCV1 and GCV2 and GCV3 and LPD1